Galactose metabolism in Faecalibacterium prausnitzii
Subsystem of Faecalibacterium prausnitzii A2 165 (maitevs/proyecto_redes), a genome-scale metabolic model of Faecalibacterium prausnitzii. It holds 4 reactions and 6 genes.
The model file names no subsystems; reactions are grouped by the subsystem or pathway that their identifiers have in BiGG, VMH, KEGG or MetaCyc, so a group may be only a fragment of its pathway.

1. Raffinose galactohydrolase, EC 3.2.1, 3.2.1.22
   H2O + Raffinose -> D-Galactose + Sucrose  (cytosol)
   Genes: g_1372_peg_1234 or g_1372_peg_924

2. Galactokinase
   ATP-energy + D-Galactose -> ADP + D-galactopyranose 1-phosphate + H+  (cytosol)
   Genes: g_1372_peg_2762 or g_1372_peg_2

3. Galactose-1-Phosphate Uridylyltransferase, EC 2.7.7.10, 2.7.7.64
   D-galactopyranose 1-phosphate + H+ + UTP <-> Diphosphate + UDP-D-galactose(2-)  (cytosol)
   Genes: g_1372_peg_2672

4. UTP-Glucose-1-Phosphate Uridylyltransferase
   D-Glucose 1-phosphate + H+ + UTP <-> Diphosphate + UDPglucose  (cytosol)
   Genes: g_1372_peg_2432

Genes: g_1372_peg_1234, g_1372_peg_924, g_1372_peg_2432, g_1372_peg_2762, g_1372_peg_2, g_1372_peg_2672